Pathway: Carbapenem biosynthesis - Enterococcus faecium DO
KEGG pathway efu00332
Organism: Enterococcus faecium DO (Prokaryotes > Bacteria > Bacilli > Enterococcus)
Derived from the reference map by orthology, which does not show that the pathway is active here.
Class: Metabolism > Biosynthesis of other secondary metabolites

## Reactions
* L-Glutamate => L-Glutamyl 5-phosphate. ATP + L-Glutamate <=> ADP + L-Glutamyl 5-phosphate (R00239, EC 2.7.2.11). Catalysed by glutamate 5-kinase: proB (HMPREF0351_12609).
* L-Glutamyl 5-phosphate => L-Glutamate 5-semialdehyde. L-Glutamate 5-semialdehyde + Orthophosphate + NADP+ <=> L-Glutamyl 5-phosphate + NADPH + H+ (R03313, EC 1.2.1.41). Catalysed by glutamate-5-semialdehyde dehydrogenase: proA (HMPREF0351_12610).
